A KEGG organism pathway
Organism: Staphylococcus aureus 04-02981 (MRSA) (Prokaryotes > Bacteria > Bacilli > Staphylococcus)
Derived from the reference map by orthology, which does not show that the pathway is active here.

## Reactions
* L-Aspartate => 4-Phospho-L-aspartate. ATP + L-Aspartate <=> ADP + 4-Phospho-L-aspartate (R00480, EC 2.7.2.4). Catalysed by aspartate kinase: SA2981_1282, lysC (SA2981_1347).
* Pyruvate + L-Aspartate 4-semialdehyde => (2S,4S)-4-Hydroxy-2,3,4,5-tetrahydrodipicolinate. L-Aspartate 4-semialdehyde + Pyruvate <=> (2S,4S)-4-Hydroxy-2,3,4,5-tetrahydrodipicolinate + H2O (R10147, EC 4.3.3.7). Catalysed by 4-hydroxy-tetrahydrodipicolinate synthase: dapA (SA2981_1349).
* (2S,4S)-4-Hydroxy-2,3,4,5-tetrahydrodipicolinate => 2,3,4,5-Tetrahydrodipicolinate. 2,3,4,5-Tetrahydrodipicolinate + NAD+ + H2O <=> (2S,4S)-4-Hydroxy-2,3,4,5-tetrahydrodipicolinate + NADH + H+ (R04198, EC 1.17.1.8). Catalysed by 4-hydroxy-tetrahydrodipicolinate reductase: dapB (SA2981_1350).
* (2S,4S)-4-Hydroxy-2,3,4,5-tetrahydrodipicolinate => 2,3,4,5-Tetrahydrodipicolinate. 2,3,4,5-Tetrahydrodipicolinate + NADP+ + H2O <=> (2S,4S)-4-Hydroxy-2,3,4,5-tetrahydrodipicolinate + NADPH + H+ (R04199, EC 1.17.1.8). Catalysed by 4-hydroxy-tetrahydrodipicolinate reductase: dapB.

## Other genes on the map
* asd (SA2981_1348): Aspartate-semialdehyde dehydrogenase [K00133; EC 1.2.1.11]

This pathway is Monobactam biosynthesis - Staphylococcus aureus 04-02981 (MRSA).
KEGG pathway suy00261
Class: Metabolism > Biosynthesis of other secondary metabolites

Monobactams are beta-lactam antibiotics containing a monocyclic beta-lactam nucleus, which is structurally different from penicillin and cephalosporin core structures with another fused ring. This diagram shows biosynthesis of nocardicin A, a naturally occurring monobactam, via the pentapeptide formed by condensation of L-4-hydroxyphenylglycine (L-pHPG), L-arginine and L-serine. Other naturally occurring monobactams are also shown but the biosynthetic pathway is not yet fully characterized. Sulfazecin and other 3-aminomonobactamic acid derivatives are derived from serine or threonine, and tabtoxinine-beta-lactam is a phytotoxin. Aztreonam, a synthetic monobactam originally isolated as SQ 26,180 from Chromobacterium violaceum, is the first clinically used monobactam.
